Pathway: Fatty acid metabolism - Pseudooceanicola algae
KEGG pathway palw01212
Organism: Pseudooceanicola algae (Prokaryotes > Bacteria > Alphaproteobacteria > Pseudooceanicola)
Projected from a reference pathway through KEGG orthologs, so not all of it need apply to this organism.
Class: Pathway map

## Fatty acid biosynthesis, elongation (module M00083, complete in this genome)
Step 1: Acetyl-[acyl-carrier protein] + Malonyl-[acyl-carrier protein] => Acetoacetyl-[acp]. Acetyl-[acyl-carrier protein] + Malonyl-[acyl-carrier protein] <=> Acetoacetyl-[acp] + CO2 + Acyl-carrier protein (R04355, EC 2.3.1.179, 2.3.1.41). Catalysed by 3-oxoacyl-[acyl-carrier-protein] synthase I: fabB (PSAL_031470); 3-oxoacyl-[acyl-carrier-protein] synthase II: fabF_2 (PSAL_011630).
Step 2: Acetoacetyl-[acp] => (3R)-3-Hydroxybutanoyl-[acyl-carrier protein]. (3R)-3-Hydroxybutanoyl-[acyl-carrier protein] + NADP+ <=> Acetoacetyl-[acp] + NADPH + H+ (R04533, EC 1.1.1.100). Catalysed by 3-oxoacyl-[acyl-carrier protein] reductase: fabG_1 (PSAL_005120), fabG_2 (PSAL_005670), fabG_3 (PSAL_009380), fabG_4 (PSAL_011650), tsaC1_1 (PSAL_015750), fabG_5 (PSAL_018550), tsaC1_2 (PSAL_030240), fabG_11 (PSAL_034500), ycdF (PSAL_036750).
Step 3: (3R)-3-Hydroxybutanoyl-[acyl-carrier protein] => But-2-enoyl-[acyl-carrier protein]. (3R)-3-Hydroxybutanoyl-[acyl-carrier protein] <=> But-2-enoyl-[acyl-carrier protein] + H2O (R04428, EC 4.2.1.59). Catalysed by 3-hydroxyacyl-[acyl-carrier protein] dehydratase / trans-2-decenoyl-[acyl-carrier protein] isomerase: fabA (PSAL_031460); 3-hydroxyacyl-[acyl-carrier-protein] dehydratase: fabZ (PSAL_007300).
Step 4: But-2-enoyl-[acyl-carrier protein] => Butyryl-[acp]. Butyryl-[acp] + NAD+ <=> But-2-enoyl-[acyl-carrier protein] + NADH + H+ (R04429, EC 1.3.1.9). Catalysed by enoyl-[acyl-carrier protein] reductase I: fabI_1 (PSAL_010640), fabI_2 (PSAL_031480). Alternatively: Butyryl-[acp] + NADP+ <=> But-2-enoyl-[acyl-carrier protein] + NADPH + H+ (R04430, EC 1.3.1.10). Catalysed by enoyl-[acyl-carrier protein] reductase I: fabI_1, fabI_2.
Step 5: Butyryl-[acp] + Malonyl-[acyl-carrier protein] => 3-Oxohexanoyl-[acp]. Butyryl-[acp] + Malonyl-[acyl-carrier protein] <=> 3-Oxohexanoyl-[acp] + CO2 + Acyl-carrier protein (R04952, EC 2.3.1.179, 2.3.1.41). Catalysed by 3-oxoacyl-[acyl-carrier-protein] synthase I: fabB; 3-oxoacyl-[acyl-carrier-protein] synthase II: fabF_2.
Step 6: 3-Oxohexanoyl-[acp] => (3R)-3-Hydroxyhexanoyl-[acyl-carrier protein]. (3R)-3-Hydroxyhexanoyl-[acyl-carrier protein] + NADP+ <=> 3-Oxohexanoyl-[acp] + NADPH + H+ (R04953, EC 1.1.1.100). Catalysed by 3-oxoacyl-[acyl-carrier protein] reductase: fabG_1, fabG_2, fabG_3, fabG_4, tsaC1_1, fabG_5, tsaC1_2, fabG_11, ycdF.
Step 7: (3R)-3-Hydroxyhexanoyl-[acyl-carrier protein] => trans-Hex-2-enoyl-[acp]. (3R)-3-Hydroxyhexanoyl-[acyl-carrier protein] <=> trans-Hex-2-enoyl-[acp] + H2O (R04954, EC 4.2.1.59). Catalysed by 3-hydroxyacyl-[acyl-carrier protein] dehydratase / trans-2-decenoyl-[acyl-carrier protein] isomerase: fabA; 3-hydroxyacyl-[acyl-carrier-protein] dehydratase: fabZ.
Step 8: trans-Hex-2-enoyl-[acp] => Hexanoyl-[acp]. Hexanoyl-[acp] + NAD+ <=> trans-Hex-2-enoyl-[acp] + NADH + H+ (R04955, EC 1.3.1.9). Catalysed by enoyl-[acyl-carrier protein] reductase I: fabI_1, fabI_2. Alternatively: Hexanoyl-[acp] + NADP+ <=> trans-Hex-2-enoyl-[acp] + NADPH + H+ (R04956, EC 1.3.1.10). Catalysed by enoyl-[acyl-carrier protein] reductase I: fabI_1, fabI_2.
Step 9: Hexanoyl-[acp] + Malonyl-[acyl-carrier protein] => 3-Oxooctanoyl-[acp]. Hexanoyl-[acp] + Malonyl-[acyl-carrier protein] <=> 3-Oxooctanoyl-[acp] + CO2 + Acyl-carrier protein (R04957, EC 2.3.1.179, 2.3.1.41). Catalysed by 3-oxoacyl-[acyl-carrier-protein] synthase I: fabB; 3-oxoacyl-[acyl-carrier-protein] synthase II: fabF_2.
Step 10: 3-Oxooctanoyl-[acp] => (3R)-3-Hydroxyoctanoyl-[acyl-carrier protein]. (3R)-3-Hydroxyoctanoyl-[acyl-carrier protein] + NADP+ <=> 3-Oxooctanoyl-[acp] + NADPH + H+ (R04536, EC 1.1.1.100). Catalysed by 3-oxoacyl-[acyl-carrier protein] reductase: fabG_1, fabG_2, fabG_3, fabG_4, tsaC1_1, fabG_5, tsaC1_2, fabG_11, ycdF.
Step 11: (3R)-3-Hydroxyoctanoyl-[acyl-carrier protein] => trans-Oct-2-enoyl-[acp]. (3R)-3-Hydroxyoctanoyl-[acyl-carrier protein] <=> trans-Oct-2-enoyl-[acp] + H2O (R04537, EC 4.2.1.59). Catalysed by 3-hydroxyacyl-[acyl-carrier protein] dehydratase / trans-2-decenoyl-[acyl-carrier protein] isomerase: fabA; 3-hydroxyacyl-[acyl-carrier-protein] dehydratase: fabZ.
Step 12: trans-Oct-2-enoyl-[acp] => Octanoyl-[acp]. Octanoyl-[acp] + NAD+ <=> trans-Oct-2-enoyl-[acp] + NADH + H+ (R04958, EC 1.3.1.9). Catalysed by enoyl-[acyl-carrier protein] reductase I: fabI_1, fabI_2. Alternatively: Octanoyl-[acp] + NADP+ <=> trans-Oct-2-enoyl-[acp] + NADPH + H+ (R04959, EC 1.3.1.10). Catalysed by enoyl-[acyl-carrier protein] reductase I: fabI_1, fabI_2.
Step 13: Octanoyl-[acp] + Malonyl-[acyl-carrier protein] => 3-Oxodecanoyl-[acp]. Octanoyl-[acp] + Malonyl-[acyl-carrier protein] <=> 3-Oxodecanoyl-[acp] + CO2 + Acyl-carrier protein (R04960, EC 2.3.1.179, 2.3.1.41). Catalysed by 3-oxoacyl-[acyl-carrier-protein] synthase I: fabB; 3-oxoacyl-[acyl-carrier-protein] synthase II: fabF_2.
Step 14: 3-Oxodecanoyl-[acp] => (3R)-3-Hydroxydecanoyl-[acyl-carrier protein]. (3R)-3-Hydroxydecanoyl-[acyl-carrier protein] + NADP+ <=> 3-Oxodecanoyl-[acp] + NADPH (R04534, EC 1.1.1.100). Catalysed by 3-oxoacyl-[acyl-carrier protein] reductase: fabG_1, fabG_2, fabG_3, fabG_4, tsaC1_1, fabG_5, tsaC1_2, fabG_11, ycdF.
Step 15: (3R)-3-Hydroxydecanoyl-[acyl-carrier protein] => trans-Dec-2-enoyl-[acp]. (3R)-3-Hydroxydecanoyl-[acyl-carrier protein] <=> trans-Dec-2-enoyl-[acp] + H2O (R04535, EC 4.2.1.59). Catalysed by 3-hydroxyacyl-[acyl-carrier protein] dehydratase / trans-2-decenoyl-[acyl-carrier protein] isomerase: fabA; 3-hydroxyacyl-[acyl-carrier-protein] dehydratase: fabZ.
Step 16: trans-Dec-2-enoyl-[acp] => Decanoyl-[acp]. Decanoyl-[acp] + NAD+ <=> trans-Dec-2-enoyl-[acp] + NADH + H+ (R04961, EC 1.3.1.9). Catalysed by enoyl-[acyl-carrier protein] reductase I: fabI_1, fabI_2. Alternatively: Decanoyl-[acp] + NADP+ <=> trans-Dec-2-enoyl-[acp] + NADPH + H+ (R04962, EC 1.3.1.10). Catalysed by enoyl-[acyl-carrier protein] reductase I: fabI_1, fabI_2.
Step 17: Decanoyl-[acp] + Malonyl-[acyl-carrier protein] => 3-Oxododecanoyl-[acp]. Decanoyl-[acp] + Malonyl-[acyl-carrier protein] <=> 3-Oxododecanoyl-[acp] + CO2 + Acyl-carrier protein (R04963, EC 2.3.1.179, 2.3.1.41). Catalysed by 3-oxoacyl-[acyl-carrier-protein] synthase I: fabB; 3-oxoacyl-[acyl-carrier-protein] synthase II: fabF_2.
Step 18: 3-Oxododecanoyl-[acp] => (3R)-3-Hydroxydodecanoyl-[acyl-carrier protein]. (3R)-3-Hydroxydodecanoyl-[acyl-carrier protein] + NADP+ <=> 3-Oxododecanoyl-[acp] + NADPH + H+ (R04964, EC 1.1.1.100). Catalysed by 3-oxoacyl-[acyl-carrier protein] reductase: fabG_1, fabG_2, fabG_3, fabG_4, tsaC1_1, fabG_5, tsaC1_2, fabG_11, ycdF.
Step 19: (3R)-3-Hydroxydodecanoyl-[acyl-carrier protein] => trans-Dodec-2-enoyl-[acp]. (3R)-3-Hydroxydodecanoyl-[acyl-carrier protein] <=> trans-Dodec-2-enoyl-[acp] + H2O (R04965, EC 4.2.1.59). Catalysed by 3-hydroxyacyl-[acyl-carrier protein] dehydratase / trans-2-decenoyl-[acyl-carrier protein] isomerase: fabA; 3-hydroxyacyl-[acyl-carrier-protein] dehydratase: fabZ.
Step 20: trans-Dodec-2-enoyl-[acp] => Dodecanoyl-[acyl-carrier protein]. Dodecanoyl-[acyl-carrier protein] + NAD+ <=> trans-Dodec-2-enoyl-[acp] + NADH + H+ (R04724, EC 1.3.1.9). Catalysed by enoyl-[acyl-carrier protein] reductase I: fabI_1, fabI_2. Alternatively: Dodecanoyl-[acyl-carrier protein] + NADP+ <=> trans-Dodec-2-enoyl-[acp] + NADPH + H+ (R04725, EC 1.3.1.10). Catalysed by enoyl-[acyl-carrier protein] reductase I: fabI_1, fabI_2.
Step 21: Dodecanoyl-[acyl-carrier protein] + Malonyl-[acyl-carrier protein] => 3-Oxotetradecanoyl-[acp]. Dodecanoyl-[acyl-carrier protein] + Malonyl-[acyl-carrier protein] <=> 3-Oxotetradecanoyl-[acp] + CO2 + Acyl-carrier protein (R04726, EC 2.3.1.179, 2.3.1.41). Catalysed by 3-oxoacyl-[acyl-carrier-protein] synthase I: fabB; 3-oxoacyl-[acyl-carrier-protein] synthase II: fabF_2.
Step 22: 3-Oxotetradecanoyl-[acp] => (3R)-3-Hydroxytetradecanoyl-[acyl-carrier protein]. (3R)-3-Hydroxytetradecanoyl-[acyl-carrier protein] + NADP+ <=> 3-Oxotetradecanoyl-[acp] + NADPH + H+ (R04566, EC 1.1.1.100). Catalysed by 3-oxoacyl-[acyl-carrier protein] reductase: fabG_1, fabG_2, fabG_3, fabG_4, tsaC1_1, fabG_5, tsaC1_2, fabG_11, ycdF.
Step 23: (3R)-3-Hydroxytetradecanoyl-[acyl-carrier protein] => trans-Tetradec-2-enoyl-[acp]. (3R)-3-Hydroxytetradecanoyl-[acyl-carrier protein] <=> trans-Tetradec-2-enoyl-[acp] + H2O (R04568, EC 4.2.1.59). Catalysed by 3-hydroxyacyl-[acyl-carrier protein] dehydratase / trans-2-decenoyl-[acyl-carrier protein] isomerase: fabA; 3-hydroxyacyl-[acyl-carrier-protein] dehydratase: fabZ.
Step 24: trans-Tetradec-2-enoyl-[acp] => Tetradecanoyl-[acp]. Tetradecanoyl-[acp] + NAD+ <=> trans-Tetradec-2-enoyl-[acp] + NADH + H+ (R04966, EC 1.3.1.9). Catalysed by enoyl-[acyl-carrier protein] reductase I: fabI_1, fabI_2. Alternatively: Tetradecanoyl-[acp] + NADP+ <=> trans-Tetradec-2-enoyl-[acp] + NADPH + H+ (R04967, EC 1.3.1.10). Catalysed by enoyl-[acyl-carrier protein] reductase I: fabI_1, fabI_2.
Step 25: Tetradecanoyl-[acp] + Malonyl-[acyl-carrier protein] => 3-Oxohexadecanoyl-[acp]. Tetradecanoyl-[acp] + Malonyl-[acyl-carrier protein] <=> 3-Oxohexadecanoyl-[acp] + CO2 + Acyl-carrier protein (R04968, EC 2.3.1.179, 2.3.1.41). Catalysed by 3-oxoacyl-[acyl-carrier-protein] synthase I: fabB; 3-oxoacyl-[acyl-carrier-protein] synthase II: fabF_2.
Step 26: 3-Oxohexadecanoyl-[acp] => (3R)-3-Hydroxypalmitoyl-[acyl-carrier protein]. (3R)-3-Hydroxypalmitoyl-[acyl-carrier protein] + NADP+ <=> 3-Oxohexadecanoyl-[acp] + NADPH + H+ (R04543, EC 1.1.1.100). Catalysed by 3-oxoacyl-[acyl-carrier protein] reductase: fabG_1, fabG_2, fabG_3, fabG_4, tsaC1_1, fabG_5, tsaC1_2, fabG_11, ycdF.
Step 27: (3R)-3-Hydroxypalmitoyl-[acyl-carrier protein] => trans-Hexadec-2-enoyl-[acp]. (3R)-3-Hydroxypalmitoyl-[acyl-carrier protein] <=> trans-Hexadec-2-enoyl-[acp] + H2O (R04544, EC 4.2.1.59). Catalysed by 3-hydroxyacyl-[acyl-carrier protein] dehydratase / trans-2-decenoyl-[acyl-carrier protein] isomerase: fabA; 3-hydroxyacyl-[acyl-carrier-protein] dehydratase: fabZ.
Step 28: trans-Hexadec-2-enoyl-[acp] => Hexadecanoyl-[acp]. Hexadecanoyl-[acp] + NAD+ <=> trans-Hexadec-2-enoyl-[acp] + NADH + H+ (R04969, EC 1.3.1.9). Catalysed by enoyl-[acyl-carrier protein] reductase I: fabI_1, fabI_2. Alternatively: Hexadecanoyl-[acp] + NADP+ <=> trans-Hexadec-2-enoyl-[acp] + NADPH + H+ (R04970, EC 1.3.1.10). Catalysed by enoyl-[acyl-carrier protein] reductase I: fabI_1, fabI_2.

## Fatty acid biosynthesis, initiation (module M00082, complete in this genome)
Step 1: Acetyl-CoA => Malonyl-CoA. ATP + Acetyl-CoA + HCO3- <=> ADP + Orthophosphate + Malonyl-CoA (R00742, EC 6.4.1.2). Catalysed by acetyl-CoA carboxylase, biotin carboxylase subunit: accC (PSAL_002990); acetyl-CoA carboxylase carboxyl transferase subunit alpha: accA (PSAL_024110); acetyl-CoA carboxylase carboxyl transferase subunit beta: accD (PSAL_030400); acetyl-CoA carboxylase biotin carboxyl carrier protein: accB (PSAL_003000).
Step 2: Malonyl-CoA => Malonyl-[acyl-carrier protein]. Malonyl-CoA + Acyl-carrier protein <=> CoA + Malonyl-[acyl-carrier protein] (R01626, EC 2.3.1.39). Catalysed by [acyl-carrier-protein] S-malonyltransferase: fabD (PSAL_011660).
Step 3: From the substrate of step 1: Acetyl-CoA => Acetyl-[acyl-carrier protein]. Reaction R01624. No gene is listed for this step.
Step 4: Acetyl-[acyl-carrier protein] + Malonyl-[acyl-carrier protein] => Acetoacetyl-[acp]. Reaction R04355 (fabB, fabF_2), as in step 1 of module M00083.
* Alternative to steps 3-4: Acetyl-CoA + Malonyl-[acyl-carrier protein] => Acetoacetyl-[acp]. Acetyl-CoA + Malonyl-[acyl-carrier protein] <=> Acetoacetyl-[acp] + CoA + CO2 (R10707, EC 2.3.1.180). Catalysed by 3-oxoacyl-[acyl-carrier-protein] synthase III: fabH (PSAL_006820).

## beta-Oxidation (module M00087, partly present)
Step 1: Palmitoyl-CoA => trans-Hexadec-2-enoyl-CoA. Palmitoyl-CoA + FAD <=> trans-Hexadec-2-enoyl-CoA + FADH2 (R01279, EC 1.3.8.7). Catalysed by acyl-CoA dehydrogenase: acrC (PSAL_036250).
Step 2: trans-Hexadec-2-enoyl-CoA <=> (S)-3-Hydroxyhexadecanoyl-CoA. (S)-3-Hydroxyhexadecanoyl-CoA <=> trans-Hexadec-2-enoyl-CoA + H2O (R04738, EC 4.2.1.17). Catalysed by 3-hydroxyacyl-CoA dehydrogenase / enoyl-CoA hydratase / 3-hydroxybutyryl-CoA epimerase: fadJ (PSAL_016040).
Step 3: (S)-3-Hydroxyhexadecanoyl-CoA <=> 3-Oxopalmitoyl-CoA. (S)-3-Hydroxyhexadecanoyl-CoA + NAD+ <=> 3-Oxopalmitoyl-CoA + NADH + H+ (R04737, EC 1.1.1.35). Catalysed by 3-hydroxyacyl-CoA dehydrogenase / enoyl-CoA hydratase / 3-hydroxybutyryl-CoA epimerase: fadJ.
Step 4: 3-Oxopalmitoyl-CoA <=> Tetradecanoyl-CoA + Acetyl-CoA. Reaction R03991. No gene is listed for this step.
Step 5: Tetradecanoyl-CoA => trans-Tetradec-2-enoyl-CoA. Tetradecanoyl-CoA + FAD <=> trans-Tetradec-2-enoyl-CoA + FADH2 (R03990, EC 1.3.8.7). Catalysed by acyl-CoA dehydrogenase: acrC.
Step 6: trans-Tetradec-2-enoyl-CoA <=> (S)-3-Hydroxytetradecanoyl-CoA. (S)-3-Hydroxytetradecanoyl-CoA <=> trans-Tetradec-2-enoyl-CoA + H2O (R04740, EC 4.2.1.17). Catalysed by 3-hydroxyacyl-CoA dehydrogenase / enoyl-CoA hydratase / 3-hydroxybutyryl-CoA epimerase: fadJ.
Step 7: (S)-3-Hydroxytetradecanoyl-CoA <=> 3-Oxotetradecanoyl-CoA. (S)-3-Hydroxytetradecanoyl-CoA + NAD+ <=> 3-Oxotetradecanoyl-CoA + NADH (R04739, EC 1.1.1.35). Catalysed by 3-hydroxyacyl-CoA dehydrogenase / enoyl-CoA hydratase / 3-hydroxybutyryl-CoA epimerase: fadJ.
Step 8: 3-Oxotetradecanoyl-CoA <=> Lauroyl-CoA + Acetyl-CoA. Reaction R03858. No gene is listed for this step.
Step 9: Lauroyl-CoA => 2-trans-Dodecenoyl-CoA. Lauroyl-CoA + FAD <=> 2-trans-Dodecenoyl-CoA + FADH2 (R03857, EC 1.3.8.7). Catalysed by acyl-CoA dehydrogenase: acrC.
Step 10: 2-trans-Dodecenoyl-CoA <=> (S)-3-Hydroxydodecanoyl-CoA. (S)-3-Hydroxydodecanoyl-CoA <=> 2-trans-Dodecenoyl-CoA + H2O (R04170, EC 4.2.1.17). Catalysed by 3-hydroxyacyl-CoA dehydrogenase / enoyl-CoA hydratase / 3-hydroxybutyryl-CoA epimerase: fadJ.
Step 11: (S)-3-Hydroxydodecanoyl-CoA <=> 3-Oxododecanoyl-CoA. (S)-3-Hydroxydodecanoyl-CoA + NAD+ <=> 3-Oxododecanoyl-CoA + NADH + H+ (R04741, EC 1.1.1.35). Catalysed by 3-hydroxyacyl-CoA dehydrogenase / enoyl-CoA hydratase / 3-hydroxybutyryl-CoA epimerase: fadJ.
Step 12: 3-Oxododecanoyl-CoA <=> Decanoyl-CoA + Acetyl-CoA. Reaction R04742. No gene is listed for this step.
Step 13: Decanoyl-CoA => trans-Dec-2-enoyl-CoA. Decanoyl-CoA + FAD <=> trans-Dec-2-enoyl-CoA + FADH2 (R04754, EC 1.3.8.7). Catalysed by acyl-CoA dehydrogenase: acrC.
Step 14: trans-Dec-2-enoyl-CoA <=> (S)-Hydroxydecanoyl-CoA. (S)-Hydroxydecanoyl-CoA <=> trans-Dec-2-enoyl-CoA + H2O (R04744, EC 4.2.1.17). Catalysed by 3-hydroxyacyl-CoA dehydrogenase / enoyl-CoA hydratase / 3-hydroxybutyryl-CoA epimerase: fadJ.
Step 15: (S)-Hydroxydecanoyl-CoA <=> 3-Oxodecanoyl-CoA. Reaction R04743. No gene is listed for this step.
Step 16: 3-Oxodecanoyl-CoA <=> Octanoyl-CoA + Acetyl-CoA. Reaction R03778. No gene is listed for this step.
Step 17: Octanoyl-CoA => trans-Oct-2-enoyl-CoA. Octanoyl-CoA + FAD <=> trans-Oct-2-enoyl-CoA + FADH2 (R03777, EC 1.3.8.7). Catalysed by acyl-CoA dehydrogenase: acrC.
Step 18: trans-Oct-2-enoyl-CoA <=> (S)-3-Hydroxyoctanoyl-CoA. (S)-3-Hydroxyoctanoyl-CoA <=> trans-Oct-2-enoyl-CoA + H2O (R04746, EC 4.2.1.17). Catalysed by 3-hydroxyacyl-CoA dehydrogenase / enoyl-CoA hydratase / 3-hydroxybutyryl-CoA epimerase: fadJ.
Step 19: (S)-3-Hydroxyoctanoyl-CoA <=> 3-Oxooctanoyl-CoA. (S)-3-Hydroxyoctanoyl-CoA + NAD+ <=> 3-Oxooctanoyl-CoA + NADH + H+ (R04745, EC 1.1.1.35). Catalysed by 3-hydroxyacyl-CoA dehydrogenase / enoyl-CoA hydratase / 3-hydroxybutyryl-CoA epimerase: fadJ.
Step 20: 3-Oxooctanoyl-CoA <=> Hexanoyl-CoA + Acetyl-CoA. Reaction R04747. No gene is listed for this step.
Step 21: Hexanoyl-CoA => trans-Hex-2-enoyl-CoA. Hexanoyl-CoA + FAD <=> trans-Hex-2-enoyl-CoA + FADH2 (R04751, EC 1.3.8.7). Catalysed by acyl-CoA dehydrogenase: acrC.
Step 22: trans-Hex-2-enoyl-CoA <=> (S)-Hydroxyhexanoyl-CoA. (S)-Hydroxyhexanoyl-CoA <=> trans-Hex-2-enoyl-CoA + H2O (R04749, EC 4.2.1.17). Catalysed by 3-hydroxyacyl-CoA dehydrogenase / enoyl-CoA hydratase / 3-hydroxybutyryl-CoA epimerase: fadJ.
Step 23: (S)-Hydroxyhexanoyl-CoA <=> 3-Oxohexanoyl-CoA. (S)-Hydroxyhexanoyl-CoA + NAD+ <=> 3-Oxohexanoyl-CoA + NADH + H+ (R04748, EC 1.1.1.35). Catalysed by 3-hydroxyacyl-CoA dehydrogenase / enoyl-CoA hydratase / 3-hydroxybutyryl-CoA epimerase: fadJ.
Step 24: 3-Oxohexanoyl-CoA <=> Butanoyl-CoA + Acetyl-CoA. Acetyl-CoA + Butanoyl-CoA <=> CoA + 3-Oxohexanoyl-CoA (R01177, EC 2.3.1.9). Catalysed by acetyl-CoA C-acetyltransferase: fadA (PSAL_016020), phaA (PSAL_019310), bktB (PSAL_028300).
Step 25: Butanoyl-CoA <=> Crotonoyl-CoA. Butanoyl-CoA + FAD <=> FADH2 + Crotonoyl-CoA (R01175, EC 1.3.8.7). Catalysed by acyl-CoA dehydrogenase: acrC.
Step 26: Crotonoyl-CoA <=> (S)-3-Hydroxybutanoyl-CoA. (S)-3-Hydroxybutanoyl-CoA <=> Crotonoyl-CoA + H2O (R03026, EC 4.2.1.17). Catalysed by 3-hydroxyacyl-CoA dehydrogenase / enoyl-CoA hydratase / 3-hydroxybutyryl-CoA epimerase: fadJ.
Step 27: (S)-3-Hydroxybutanoyl-CoA <=> Acetoacetyl-CoA. (S)-3-Hydroxybutanoyl-CoA + NAD+ <=> Acetoacetyl-CoA + NADH + H+ (R01975, EC 1.1.1.35). Catalysed by 3-hydroxyacyl-CoA dehydrogenase / enoyl-CoA hydratase / 3-hydroxybutyryl-CoA epimerase: fadJ.
Step 28: Acetoacetyl-CoA <=> Acetyl-CoA. 2 Acetyl-CoA <=> CoA + Acetoacetyl-CoA (R00238, EC 2.3.1.9). Catalysed by acetyl-CoA C-acetyltransferase: fadA, phaA, bktB.

## Further reactions
* Hexadecanoyl-[acp] => 3-Oxostearoyl-[acp]. Hexadecanoyl-[acp] + Malonyl-[acyl-carrier protein] <=> 3-Oxostearoyl-[acp] + Acyl-carrier protein + CO2 (R07762, EC 2.3.1.179, 2.3.1.41). Catalysed by 3-oxoacyl-[acyl-carrier-protein] synthase I: fabB; 3-oxoacyl-[acyl-carrier-protein] synthase II: fabF_2.
* 3-Oxostearoyl-[acp] => (3R)-3-Hydroxyoctadecanoyl-[acyl-carrier protein]. 3-Oxostearoyl-[acp] + NADPH + H+ <=> (3R)-3-Hydroxyoctadecanoyl-[acyl-carrier protein] + NADP+ (R07763, EC 1.1.1.100). Catalysed by 3-oxoacyl-[acyl-carrier protein] reductase: fabG_1, fabG_2, fabG_3, fabG_4, tsaC1_1, fabG_5, tsaC1_2, fabG_11, ycdF.
* (3R)-3-Hydroxyoctadecanoyl-[acyl-carrier protein] => (2E)-Octadecenoyl-[acp]. (3R)-3-Hydroxyoctadecanoyl-[acyl-carrier protein] <=> (2E)-Octadecenoyl-[acp] + H2O (R07764, EC 2.3.1.-, 4.2.1.-). Catalysed by 3-hydroxyacyl-[acyl-carrier-protein] dehydratase: fabZ.
* (2E)-Octadecenoyl-[acp] => Octadecanoyl-[acyl-carrier protein]. (2E)-Octadecenoyl-[acp] + NADH + H+ <=> Octadecanoyl-[acyl-carrier protein] + NAD+ (R07765, EC 1.3.1.9). Catalysed by enoyl-[acyl-carrier protein] reductase I: fabI_1, fabI_2.

## Modules complete in this genome
* Fatty acid biosynthesis, initiation (M00082)
* Fatty acid biosynthesis, elongation (M00083)
